blankName (saracardoso/Metabolic_Models): Folate metabolism
Organism: Homo sapiens
62 reactions and 18 genes.

1. MAR03925, EC 1.5.1.34
   dihydrobiopterin + H+ + NADH ⇌ NAD+ + tetrahydrobiopterin  (cytosol)
   Genes: QDPR
   Evidence: PMID 7317032

2. MAR04654, EC 1.5.1.3
   folate + NADH ⇌ dihydrofolate + NAD+  (cytosol)
   Genes: DHFR2 or DHFR
   Evidence: PMID 15153070, 1631094, 6882460

3. MAR04332, EC 1.5.1.3
   dihydrofolate + H+ + NADH ⇌ NAD+ + THF  (cytosol)
   Genes: DHFR2 or DHFR
   Evidence: PMID 15153070, 1631094, 6882460

4. MAR03972
   formaldehyde + THF → 5,10-methylene-THF + H2O  (cytosol) Closed in the default model.

5. MAR04446, EC 1.5.1.20
   5,10-methylene-THF + 2 H+ + NADPH → 5-methyl-THF + NADP+  (cytosol)
   Genes: MTHFR
   Evidence: PMID 7920641 Closed in the default model.

6. MAR04448, EC 1.5.1.20
   5,10-methylene-THF + 2 H+ + NADH → 5-methyl-THF + NAD+  (cytosol)
   Genes: MTHFR
   Evidence: PMID 1119805, 2383427 Closed in the default model.

7. MAR08144, EC 1.5.1.5
   5,10-methenyl-THF + NADH ⇌ 5,10-methylene-THF + NAD+  (cytosol)
   Genes: MTHFD1

8. MAR04333, EC 1.5.1.3
   dihydrofolate + H+ + NADPH ⇌ NADP+ + THF  (cytosol)
   Genes: DHFR2 or DHFR
   Evidence: PMID 15153070, 16171773, 1631094, 6882460, 962851

9. MAR04338, EC 3.5.4.9, 6.3.4.3
   ATP + formate + THF → 10-formyl-THF + ADP + Pi  (cytosol)
   Genes: MTHFD1
   Evidence: PMID 12024029, 16171773, 3053686 Closed in the default model.

10. MAR04336, EC 1.5.1.6
   10-formyl-THF + H2O + NADP+ → CO2 + H+ + NADPH + THF  (cytosol)
   Genes: ALDH1L2 or ALDH1L1
   Evidence: PMID 10204077, 12065246, 2733692, 3196754 Closed in the default model.

11. MAR08108, EC 6.3.2.17
   4 ATP + 4 glutamate + THF → 4 ADP + 4 H+ + pentaglutamyl-folate(THF) + 4 Pi  (cytosol)
   Genes: FPGS

12. MAR08109, EC 6.3.2.17
   ATP + glutamate + pentaglutamyl-folate(THF) → ADP + H+ + hexaglutamyl-folate(THF) + Pi  (cytosol)
   Genes: FPGS

13. MAR08110, EC 6.3.2.17
   ATP + glutamate + hexaglutamyl-folate(THF) → ADP + H+ + heptaglutamyl-folate(THF) + Pi  (cytosol)
   Genes: FPGS

14. MAR04503, EC 3.5.4.9
   10-formyl-THF + H+ → 5,10-methenyl-THF + H2O  (cytosol)
   Genes: MTHFD1
   Evidence: PMID 12937168, 16171773, 3053686 Closed in the default model.

15. MAR03929, EC 4.3.1.4
   5,10-methenyl-THF + NH3 → 5-formiminotetrahydrofolate + H+  (cytosol)
   Genes: FTCD
   Evidence: PMID 10673422, 10773664, 14697341, 15272307, 7050870 Closed in the default model.

16. MAR04442, EC 1.5.1.5
   5,10-methenyl-THF + NADPH → 5,10-methylene-THF + NADP+  (cytosol)
   Genes: MTHFD1
   Evidence: PMID 12937168, 14597174, 15033905, 16171773, 23838, 3053686, 8218174 Closed in the default model.

17. MAR07908, EC 6.3.2.17
   10-formyl-THF + 4 ATP + 4 glutamate → 10-formyl-THF-glu(5) + 4 ADP + 4 H+ + 4 Pi  (cytosol)
   Genes: FPGS Closed in the default model.

18. MAR07910, EC 6.3.2.17
   10-formyl-THF-glu(5) + ATP + glutamate → 10-formyl-THF-glu(6) + ADP + H+ + Pi  (cytosol)
   Genes: FPGS Closed in the default model.

19. MAR07912, EC 6.3.2.17
   10-formyl-THF-glu(6) + ATP + glutamate → 10-formyl-THF-glu(7) + ADP + H+ + Pi  (cytosol)
   Genes: FPGS Closed in the default model.

20. MAR04655, EC 1.5.1.3
   folate + NADPH ⇌ dihydrofolate + NADP+  (cytosol)
   Genes: DHFR2 or DHFR
   Evidence: PMID 15153070, 16171773, 1631094, 4396284, 6882460, 962851

21. MAR08105, EC 6.3.2.17
   4 ATP + dihydrofolate + 4 glutamate → 4 ADP + 4 H+ + pentaglutamyl-folate(DHF) + 4 Pi  (cytosol)
   Genes: FPGS

22. MAR08106, EC 6.3.2.17
   ATP + glutamate + pentaglutamyl-folate(DHF) → ADP + H+ + hexaglutamyl-folate(DHF) + Pi  (cytosol)
   Genes: FPGS

23. MAR08107, EC 6.3.2.17
   ATP + glutamate + hexaglutamyl-folate(DHF) → ADP + H+ + heptaglutamyl-folate(DHF) + Pi  (cytosol)
   Genes: FPGS

24. MAR04656, EC 1.5.1.3
   folate + NADPH → dihydrofolate + NADP+  (mitochondria)
   Genes: DHFR2 or DHFR
   Evidence: PMID 15153070, 16171773, 1631094, 4396284, 6882460, 962851

25. MAR04335, EC 1.5.1.3
   dihydrofolate + H+ + NADPH ⇌ NADP+ + THF  (mitochondria)
   Genes: DHFR2 or DHFR
   Evidence: PMID 15153070, 16171773, 1631094, 6882460, 962851

26. MAR03923, EC 1.8.1.4, 2.1.2.10
   glycine + NAD+ + THF → 5,10-methylene-THF + CO2 + H+ + NADH + NH3  (mitochondria)
   Genes: DLD and GCSH and AMT and GLDC
   Evidence: PMID 7916605

27. MAR04440, EC 1.5.1.15
   5,10-methenyl-THF + NADH ⇌ 5,10-methylene-THF + NAD+  (mitochondria)
   Genes: MTHFD2 or MTHFD2L
   Evidence: PMID 12024029, 1392622, 16171773, 3258307, 8218174

28. MAR04340, EC 3.5.4.9, 6.3.4.3
   ATP + formate + THF → 10-formyl-THF + ADP + Pi  (mitochondria)
   Genes: MTHFD2 or MTHFD1L or MTHFD2L
   Evidence: PMID 12024029, 16171773, 3053686

29. MAR04505, EC 3.5.4.9
   10-formyl-THF + H+ ⇌ 5,10-methenyl-THF + H2O  (mitochondria)
   Genes: MTHFD2 or MTHFD1L or MTHFD2L
   Evidence: PMID 12937168, 16171773, 3053686

30. MAR04444, EC 1.5.1.5
   5,10-methenyl-THF + NADPH → 5,10-methylene-THF + NADP+  (mitochondria)
   Genes: MTHFD2 or MTHFD1 or MTHFD1L
   Evidence: PMID 12937168, 14597174, 15033905, 16171773, 23838, 3053686, 8218174 Closed in the default model.

31. MAR04665, EC 2.1.2.10
   5,10-methenyl-THF + H2O → 5-formyl-THF + H+  (mitochondria)
   Genes: DLD and GCSH and AMT and GLDC
   Evidence: PMID 7916605

32. MAR04666, EC 6.3.3.2
   5-formyl-THF + ATP → 5,10-methenyl-THF + ADP + Pi  (mitochondria)
   Genes: MTHFS
   Evidence: PMID 12207015, 12764149, 8522195

33. MAR07909, EC 6.3.2.17
   10-formyl-THF + 4 ATP + 4 glutamate → 10-formyl-THF-glu(5) + 4 ADP + 4 H+ + 4 Pi  (mitochondria)
   Genes: FPGS

34. MAR07911, EC 6.3.2.17
   10-formyl-THF-glu(5) + ATP + glutamate → 10-formyl-THF-glu(6) + ADP + H+ + Pi  (mitochondria)
   Genes: FPGS

35. MAR07913, EC 6.3.2.17
   10-formyl-THF-glu(6) + ATP + glutamate → 10-formyl-THF-glu(7) + ADP + H+ + Pi  (mitochondria)
   Genes: FPGS

36. MAR08115, EC 6.3.2.17
   4 ATP + 4 glutamate + THF → 4 ADP + 4 H+ + pentaglutamyl-folate(THF) + 4 Pi  (mitochondria)
   Genes: FPGS

37. MAR08116, EC 6.3.2.17
   ATP + glutamate + pentaglutamyl-folate(THF) → ADP + H+ + hexaglutamyl-folate(THF) + Pi  (mitochondria)
   Genes: FPGS

38. MAR08117, EC 6.3.2.17
   ATP + glutamate + hexaglutamyl-folate(THF) → ADP + H+ + heptaglutamyl-folate(THF) + Pi  (mitochondria)
   Genes: FPGS

39. MAR08112, EC 6.3.2.17
   4 ATP + dihydrofolate + 4 glutamate → 4 ADP + 4 H+ + pentaglutamyl-folate(DHF) + 4 Pi  (mitochondria)
   Genes: FPGS Closed in the default model.

40. MAR08113, EC 6.3.2.17
   ATP + glutamate + pentaglutamyl-folate(DHF) → ADP + H+ + hexaglutamyl-folate(DHF) + Pi  (mitochondria)
   Genes: FPGS Closed in the default model.

41. MAR08114, EC 6.3.2.17
   ATP + glutamate + hexaglutamyl-folate(DHF) → ADP + H+ + heptaglutamyl-folate(DHF) + Pi  (mitochondria)
   Genes: FPGS Closed in the default model.

42. MAR09726, EC 2.1.2.5
   5-formyl-THF + glutamate → H+ + THF + N-formyl-L-glutamate  (cytosol)
   Genes: FTCD Closed in the default model.

43. MAR07922, EC 3.4.19.9
   10-formyl-THF-glu(7) + H2O → 10-formyl-THF-glu(6) + glutamate  (extracellular)
   Genes: GGH

44. MAR07921, EC 3.4.19.9
   10-formyl-THF-glu(6) + H2O → 10-formyl-THF-glu(5) + glutamate  (extracellular)
   Genes: GGH

45. MAR07920, EC 3.4.19.9
   10-formyl-THF-glu(5) + 4 H2O → 10-formyl-THF + 4 glutamate  (extracellular)
   Genes: GGH

46. MAR07925, EC 3.4.19.9
   10-formyl-THF-glu(7) + H2O → 10-formyl-THF-glu(6) + glutamate  (lysosome)
   Genes: GGH

47. MAR07919, EC 3.4.19.9
   10-formyl-THF-glu(6) + H2O → 10-formyl-THF-glu(5) + glutamate  (lysosome)
   Genes: GGH

48. MAR07916, EC 3.4.19.9
   10-formyl-THF-glu(5) + 4 H2O → 10-formyl-THF + 4 glutamate  (lysosome)
   Genes: GGH

49. MAR08139, EC 3.4.19.9
   H2O + heptaglutamyl-folate(DHF) → glutamate + hexaglutamyl-folate(DHF)  (extracellular)
   Genes: GGH

50. MAR08135, EC 3.4.19.9
   H2O + hexaglutamyl-folate(DHF) → glutamate + pentaglutamyl-folate(DHF)  (extracellular)
   Genes: GGH

51. MAR08129, EC 3.4.19.9
   4 H2O + pentaglutamyl-folate(DHF) → dihydrofolate + 4 glutamate  (extracellular)
   Genes: GGH

52. MAR08140, EC 3.4.19.9
   H2O + heptaglutamyl-folate(DHF) → glutamate + hexaglutamyl-folate(DHF)  (lysosome)
   Genes: GGH

53. MAR08136, EC 3.4.19.9
   H2O + hexaglutamyl-folate(DHF) → glutamate + pentaglutamyl-folate(DHF)  (lysosome)
   Genes: GGH

54. MAR08130, EC 3.4.19.9
   4 H2O + pentaglutamyl-folate(DHF) → dihydrofolate + 4 glutamate  (lysosome)
   Genes: GGH

55. MAR08141, EC 3.4.19.9
   H2O + heptaglutamyl-folate(THF) → glutamate + hexaglutamyl-folate(THF)  (extracellular)
   Genes: GGH

56. MAR08137, EC 3.4.19.9
   H2O + hexaglutamyl-folate(THF) → glutamate + pentaglutamyl-folate(THF)  (extracellular)
   Genes: GGH

57. MAR08132, EC 3.4.19.9
   4 H2O + pentaglutamyl-folate(THF) → 4 glutamate + THF  (extracellular)
   Genes: GGH

58. MAR08142, EC 3.4.19.9
   H2O + heptaglutamyl-folate(THF) → glutamate + hexaglutamyl-folate(THF)  (lysosome)
   Genes: GGH

59. MAR08138, EC 3.4.19.9
   H2O + hexaglutamyl-folate(THF) → glutamate + pentaglutamyl-folate(THF)  (lysosome)
   Genes: GGH

60. MAR08133, EC 3.4.19.9
   4 H2O + pentaglutamyl-folate(THF) → 4 glutamate + THF  (lysosome)
   Genes: GGH

61. MAR08143, EC 6.3.3.2
   5-formyl-THF + ATP → 5,10-methenyl-THF + ADP + Pi  (cytosol)
   Genes: MTHFS

62. MAR08758, EC 1.5.1.6
   formate + NAD+ → CO2 + NADH  (cytosol)
   Genes: ALDH1L2 or ALDH1L1 Closed in the default model.